AGORA2 Escherichia coli DEC5B: Glycine, serine, alanine, and threonine metabolism
Organism: Escherichia coli DEC5B
20 reactions and 31 genes.

1. aspartate kinase, irreversible (ASPKi)
   L-aspartate + ATP -> 4-Phospho-L-aspartate + ADP  (cytosol)
   Genes: 868156.3.113.peg or 868156.3.4934.peg or 868156.3.5069.peg

2. aspartate-semialdehyde dehydrogenase (ASAD), EC 1.2.1.11
   L-Aspartate 4-semialdehyde + NADP+ + phosphate <-> 4-Phospho-L-aspartate + H+ + NADPH  (cytosol)
   Genes: 868156.3.4370_2.peg
   MetaNetX MNXR832

3. choline dehydrogenase (CHOLD), EC 1.1.1.-, 1.1.1.1
   Choline + NAD+ -> betaine aldehyde + H+ + NADH  (cytosol)
   Genes: ECDEC5B_RS22345 or (ECDEC5B_RS15990 or ECDEC5B_RS00625 or ECDEC5B_RS22255 or ECDEC5B_RS04090 or ECDEC5B_RS17290)
   Rhea 33054; KEGG R08557; MetaNetX MNXR96697

4. betaine-aldehyde dehydrogenase (BETALDHx), EC 1.2.1.8
   betaine aldehyde + H2O + NAD+ -> glycine betaine + 2 H+ + NADH  (cytosol)
   Genes: ECDEC5B_RS22340
   Rhea 15308; KEGG R02565; MetaNetX MNXR96237

5. betaine-aldehyde dehydrogenase (BETALDHy), EC 1.2.1.8
   betaine aldehyde + H2O + NADP+ -> glycine betaine + 2 H+ + NADPH  (cytosol)
   Genes: ECDEC5B_RS22340
   Rhea 30070; KEGG R02566; MetaNetX MNXR96238

6. homoserine dehydrogenase (NADH) (HSDx), EC 1.1.1.3
   L-homoserine + NAD+ <-> L-Aspartate 4-semialdehyde + H+ + NADH  (cytosol)
   Genes: 868156.3.113_1.peg or 868156.3.4934_1.peg
   MetaNetX MNXR3044

7. homoserine dehydrogenase (NADPH) (HSDy), EC 1.1.1.3
   L-homoserine + NADP+ <-> L-Aspartate 4-semialdehyde + H+ + NADPH  (cytosol)
   Genes: 868156.3.113.peg or 868156.3.4934.peg
   MetaNetX MNXR3045

8. homoserine kinase (HSK), EC 2.7.1.39
   ATP + L-homoserine -> ADP + H+ + O-phosphonato-L-homoserine(2-)  (cytosol)
   Genes: 868156.3.114_6.peg
   Rhea 13988; KEGG R01771; MetaNetX MNXR100737

9. Threonine Synthase (THRS), EC 4.2.3.1
   H2O + O-phosphonato-L-homoserine(2-) -> phosphate + L-threonine  (cytosol)
   Genes: 868156.3.115.peg
   KEGG R01466; MetaNetX MNXR104846

10. Threonine aldolase (THRAi)
   L-threonine -> Acetaldehyde + Glycine  (cytosol)
   Genes: 868156.3.1194.peg

11. glycine-cleavage complex (GCCa), EC 1.4.4.2
   Glycine + H+ + Lipoylprotein -> S-Aminomethyldihydrolipoylprotein + CO2  (cytosol)
   Genes: ECDEC5B_RS08130
   MetaNetX MNXR55549

12. glycine cleavage complex (GCCb), EC 2.1.2.10
   S-Aminomethyldihydrolipoylprotein + 5,6,7,8-Tetrahydrofolate -> Dihydrolipolprotein + 5,10-Methylenetetrahydrofolate + Ammonium  (cytosol)
   Genes: (ECDEC5B_RS08125 and ECDEC5B_RS08120) or (WP_001028618.1 or ECDEC5B_RS10450)
   MetaNetX MNXR82977

13. glycine-cleavage complex (GCCc), EC 1.8.1.4
   Dihydrolipolprotein + NAD+ -> H+ + Lipoylprotein + NADH  (cytosol)
   Genes: ECDEC5B_RS23570 or (ECDEC5B_RS08125 and ECDEC5B_RS08130) or unknown genes and ECDEC5B_RS08125)
   MetaNetX MNXR2572

14. Glycine Hydroxymethyltransferase, Reversible (GHMT2r), EC 2.1.2.1
   L-serine + 5,6,7,8-Tetrahydrofolate <-> Glycine + H2O + 5,10-Methylenetetrahydrofolate  (cytosol)
   Genes: 868156.3.3228.peg
   Rhea 15484; KEGG R00945; MetaNetX MNXR100142

15. glycine C-acetyltransferase (GLYAT), EC 2.3.1.29
   Acetyl-CoA + Glycine <-> L-2-amino-3-oxobutanoic acid + CoA  (cytosol)
   Genes: 868156.3.3935_5.peg or 868156.3.4613_4.peg
   MetaNetX MNXR69171

16. L-threonine dehydrogenase (THRD), EC 1.1.1.103
   NAD+ + L-threonine -> L-2-amino-3-oxobutanoic acid + H+ + NADH  (cytosol)
   Genes: 868156.3.4612.peg
   MetaNetX MNXR69968

17. L-Threonine Deaminase (THRD_L), EC 4.3.1.19
   L-threonine -> 2-Oxobutanoate + Ammonium  (cytosol)
   Genes: 868156.3.4072_2.peg or 868156.3.4971_3.peg
   KEGG R00996; MetaNetX MNXR104714

18. O-carbamoyl-L-serine ammonia-lyase (decarboxylating; pyruvate-forming) (OCSERAL)
   H2O + H+ + O-Carbamoyl-L-serine <-> CO2 + 2 Ammonium + Pyruvate  (cytosol)
   Genes: WP_000626399.1

19. Phosphoserine Transaminase (PSERT), EC 2.6.1.52
   3-phosphonatooxypyruvate(3-) + L-glutamate -> 2-Oxoglutarate + O-Phospho-L-serine  (cytosol)
   Genes: 868156.3.1233_2.peg
   Rhea 14332; KEGG R04173; MetaNetX MNXR103225

20. Phosphoserine Phosphatase (L-Serine) (PSP_L), EC 3.1.3.3
   H2O + O-Phospho-L-serine -> phosphate + L-serine  (cytosol)
   Genes: 868156.3.97_4.peg
   Rhea 21211; KEGG R00582; MetaNetX MNXR103260

Genes: 868156.3.4370_2.peg, 868156.3.113.peg, 868156.3.4934.peg, 868156.3.5069.peg, ECDEC5B_RS22340, ECDEC5B_RS22345, ECDEC5B_RS15990, ECDEC5B_RS00625, ECDEC5B_RS22255, ECDEC5B_RS04090, ECDEC5B_RS17290, ECDEC5B_RS08130, ECDEC5B_RS08125, ECDEC5B_RS08120, WP_001028618.1, ECDEC5B_RS10450, ECDEC5B_RS23570, 868156.3.3228.peg, 868156.3.3935_5.peg, 868156.3.4613_4.peg, 868156.3.113_1.peg, 868156.3.4934_1.peg, 868156.3.114_6.peg, WP_000626399.1, 868156.3.1233_2.peg, 868156.3.97_4.peg, 868156.3.1194.peg, 868156.3.4612.peg, 868156.3.4072_2.peg, 868156.3.4971_3.peg, 868156.3.115.peg